1359159.3 (emmamglass/Bacterial_Pathogens_GENRE_Database), a genome-scale metabolic model of Anaplasma phagocytophilum str. HGE2: subsystems with one or two reactions
The model file names no subsystems; reactions are grouped by the subsystem or pathway that their identifiers have in BiGG, VMH, KEGG or MetaCyc, so a group may be only a fragment of its pathway.
Gene identifiers with a prefix, such as arf:AR1Y2_2846, appear to be sequence matches in KEGG and can belong to other species.

Butanoate metabolism
- Acetyl-CoA + 4-Hydroxybutanoate <-> Acetate + 4-Hydroxybutyryl-CoA in the cytosol. RXN-8889 (EC 2.8.3.-), encoded by arf:AR1Y2_2846.

gallate degradation II
- O2 + Gallate -> 2-Pyrone-4,6-dicarboxylate + H2O + H+ in the cytosol. Gallate:oxygen 3,4-oxidoreductase (decyclizing) (EC 1.13.11.3), encoded by apy:YYU_01125.

Drug metabolism - other enzymes
- 6-Thioinosine 5'-monophosphate + H2O + NAD <-> 6-Thioxanthine 5'-monophosphate + NADH + H+ in the cytosol. 6-thioinosine 5'-monophosphate:NAD+ oxidoreductase (EC 1.1.1.205), encoded by aph:APH_0088.
- L-Glutamine + 6-Thioxanthine 5'-monophosphate + H2O + ATP <-> 6-Thioguanosine monophosphate + PPi + AMP + L-Glutamate + 3 H+ in the cytosol. 6-Thioxanthine 5'-Monophosphate:L-Glutamine Amido-Ligase (Amp-Forming) (EC 6.3.5.2), encoded by aph:APH_1233.

pyruvate fermentation to acetate and lactate I
- CoA + Pyruvate + NAD <-> NADH + CO2 + Acetyl-CoA in the cytosol. Pyruvate Dehydrogenase (EC 1.2.1.-, 1.2.1.M10, 1.2.4.1), encoded by apd:YYY_00315 or aph:APH_0393 or aph:APH_1257 or aph:APH_0082 or aph:APH_1308.

superpathway of cytosolic glycolysis (plants), pyruvate dehydrogenase and TCA cycle
- NAD + CoA + 2-Oxoglutarate <-> Succinyl-CoA + NADH + CO2 in the cytosol. 2-Oxoglutarate dehydrogenase complex (EC 1.2.1.M9, 1.2.4.2, 1.8.1.4), encoded by apd:YYY_00315 or aph:APH_0393 or aph:APH_1198 or apd:YYY_03975.

molybdenum cofactor biosynthesis
- Molybdopterin + ATP <-> 5'-O-{[({[(5aR,8R,9aR)-2-amino-4-oxo-6-sulfanyl-7-sulfido-3,5,5a,8,9a,10-hexahydro-4H-pyrano[3,2-g]pteridin-8-yl]methoxy}phosphinato)oxy]phosphinato}adenosine + PPi in the cytosol. ATP:molybdopterin adenylyltransferase (EC 2.7.7.75), encoded by bbay:A4V04_07180.
- Molybdate + 5'-O-{[({[(5aR,8R,9aR)-2-amino-4-oxo-6-sulfanyl-7-sulfido-3,5,5a,8,9a,10-hexahydro-4H-pyrano[3,2-g]pteridin-8-yl]methoxy}phosphinato)oxy]phosphinato}adenosine + H+ <-> Mo-molybdopterin + H2O + AMP in the cytosol. Adenylyl-Molybdopterin:Molybdate Molybdate Transferase (Amp-Forming) (EC 2.10.1.1), encoded by iva:Isova_2221 or aai:AARI_04680.

Biosynthesis of unsaturated fatty acids
- 3-Oxostearoyl-CoA + NADPH + H+ <-> 3-Hydroxystearoyl-CoA + NADP in the cytosol. rxn07573 (EC 1.1.1.-), encoded by aph:APH_0668 or tti:THITH_04725 or lyb:C3943_19240.

Lysine biosynthesis
- Ala-Ala + UDP-N-acetylmuramoyl-L-alanyl-D-gamma-glutamyl-meso-2-6-diaminopimelate + ATP <-> UDP-N-acetylmuramoyl-L-alanyl-D-glutamyl-6-carboxy-L-lysyl-D-alanyl- D-alanine + ADP + Phosphate + H+ in the cytosol. UDP-N-acetylmuramoyl-L-alanyl-D-glutamyl-meso-2,6-diaminopimeloyl-D-alanyl-D-alanine synthetase (EC 6.3.2.10, 6.3.2.15), encoded by thu:AC731_011185 or halk:CUU95_12670.
- N-Succinyl-L-2,6-diaminopimelate + 2-Oxoglutarate <-> N-Succinyl-L-2-amino-6-oxopimelate + L-Glutamate in the cytosol. N-Succinyl-L-2,6-Diaminoheptanedioate:2-Oxoglutarate Amino-Transferase (EC 2.6.1.17), encoded by aph:APH_0945.

Peptidoglycan biosynthesis
- UDP-N-acetylmuramoyl-L-alanyl-D-glutamyl-L-lysine + ATP + Ala-Ala <-> UDP-N-acetylmuramoyl-L-alanyl-D-glutamyl-L-lysyl-D-alanyl-D-alanine + ADP + Phosphate + H+ in the cytosol. Udp-N-Acetylmuramoyl-L-Alanyl-D-Glutamyl-L-Lysine:Alanyl-D-Alanine Ligase (Adp-Forming) (EC 6.3.2.10), encoded by thu:AC731_011185 or halk:CUU95_12670.

Biosynthesis of ansamycins
- ribose-5-phosphate + Aminofructose 6-phosphate <-> Iminoerythrose 4-phosphate + Sedoheptulose7-phosphate in the cytosol. 1-deoxy-1-imino-D-erythrose 4-phosphate synthase (EC 2.2.1.1), encoded by apy:YYU_01615 or aph:APH_0340 or aph:APH_0268.

Carbon fixation in photosynthetic organisms
- D-fructose-6-phosphate + Glyceraldehyde3-phosphate <-> D-Xylulose5-phosphate + D-Erythrose4-phosphate in the cytosol. Transketolase, Putative (EC 2.2.1.1), encoded by apy:YYU_01615 or aph:APH_0340 or aph:APH_0268.
- Glycerone-phosphate + D-Erythrose4-phosphate <-> Sedoheptulose 1,7-bisphosphate in the cytosol. Sedoheptulose 1,7-Bisphosphate D-Glyceraldehyde-3-Phosphate-Lyase (EC 4.1.2.-, 4.1.2.13), encoded by aph:APH_1258.

C5-Branched dibasic acid metabolism
- Itaconate + ATP + CoA <-> Itaconyl-CoA + ADP + Phosphate in the cytosol. Itaconate--CoA ligase (ADP-forming) (EC 6.2.1.5), encoded by apy:YYU_04825 or apd:YYY_04865.

Lipopolysaccharide biosynthesis
- Lipid A disaccharide + ATP <-> Lipid IV(A) + ADP + H+ in the cytosol. Lipid-A 4'-Kinase (EC 2.7.1.130), encoded by neu:NE2164.

Fructose and mannose metabolism
- D-Allose 6-phosphate <-> Allulose 6-phosphate in the cytosol. D-Allose-6-Phosphate Aldose-Ketose-Isomerase (EC 5.3.1.-), encoded by apd:YYY_03060.
- D-fructose-1-phosphate <-> D-Glyceraldehyde + Glycerone-phosphate in the cytosol. D-Fructose 1-phosphate D-glyceraldehyde-3-phosphate-lyase (EC 4.1.2.13), encoded by aph:APH_1258.

Streptomycin biosynthesis
- Inositol 3-phosphate + H2O -> Phosphate + L-Inositol in the cytosol. Myo-Inositol-1(Or 4)-Monophosphatase (EC 3.1.3.25), encoded by aph:APH_0548.

Zeatin biosynthesis
- tRNA + DMAPP <-> tRNA containing 6-isopentenyladenosine + PPi in the cytosol. delta2-isopentenyl-diphosphate:tRNA isopentenyltransferase (EC 2.5.1.75), encoded by aph:APH_0431.

Glycerolipid metabolism
- CoA + 2 H+ + 1,2-diacyl-sn-glycerol 3-phosphate <-> 1-Acyl-sn-glycerol 3-phosphate + Acyl-CoA in the cytosol. Acyl-Coa:1-Acyl-Sn-Glycerol-3-Phosphate 2-O-Acyltransferase (EC 2.3.1.51), encoded by aph:APH_1373.
- Glycerol-3-phosphate + Acyl-CoA + H+ <-> 1-Acyl-sn-glycerol 3-phosphate + CoA in the cytosol. acyl-CoA:sn-glycerol-3-phosphate 1-O-acyltransferase (EC 2.3.1.15), encoded by apd:YYY_01525 or aph:APH_0017.

Styrene degradation
- Acrylamide + H2O -> Acrylate + NH3 in the cytosol. Acrylamidase (EC 3.5.1.4), encoded by lagg:B0E33_10030.
- 2-Hydroxy-6-oxoocta-2,4,7-trienoate + H2O -> Oxopent-4-enoate + H+ + Acrylate in the cytosol. 2-Hydroxy-6-oxoocta-2,4,7-trienoate formylhydrolase (EC 3.7.1.9), encoded by nae:BHE16_09080 or psyy:DLE54_00385.

Aminobenzoate degradation
- Benzamide + H2O -> Benzoate + NH3 in the cytosol. Acylamide aminohydrolase (EC 3.5.1.4), encoded by lagg:B0E33_10030.
- 4-Hydroxybenzoate + H+ -> Phenol + CO2 in the cytosol. 4-Hydroxybenzoate Carboxy-Lyase (Phenol-Forming) (EC 4.1.1.61), encoded by aph:APH_0749.

Steroid degradation
- 3-HSA + FMNH2 + O2 -> 3,4-Dihydroxy-9,10-secoandrosta-1,3,5(10)-triene-9,17-dione + H2O + FMN in the cytosol. 3-Hydroxy-9,10-Secoandrosta-1,3,5(10)-Triene-9,17-Dione,Fmnh2:Oxygen Oxidoreductase (EC 1.14.14.12), encoded by goq:ACH46_03250.

Lipoic acid metabolism
- Apoprotein + Lipoyl-ACP <-> H+ + ACP + Protein N6-(lipoyl)lysine in the cytosol. lipoyl-[acp]:protein N6-lipoyltransferase (EC 2.3.1.181), encoded by pcre:NCTC12858_00622 or apd:YYY_01180.
- Apoprotein + Octanoyl-ACP <-> Protein N6-(octanoyl)lysine + H+ + ACP in the cytosol. octanoyl-[acp]:protein N6-octanoyltransferase (EC 2.3.1.181), encoded by pcre:NCTC12858_00622 or apd:YYY_01180.

Limonene and pinene degradation
- Perillyl alcohol + NAD <-> Perillaldehyde + NADH + H+ in the cytosol. Perillyl-alcohol:NAD+ oxidoreductase (EC 1.1.1.144), encoded by ag:AAC25032.

beta-Alanine metabolism
- H+ + Malonyl-CoA -> CO2 + Acetyl-CoA in the cytosol. Malonyl-CoA Decarboxylase (EC 4.1.1.9), encoded by aph:APH_0469.
- 3-Hydroxypropanoyl-CoA <-> Acrylyl-CoA + H2O in the cytosol. 3-Hydroxypropionyl-CoA hydro-lyase (EC 4.2.1.116, 4.2.1.17), encoded by dex:HWD60_13890.

Xylene degradation
- 2-Hydroxy-5-methyl-cis,cis-muconic semialdehyde + H2O -> 2-Hydroxy-cis-hex-2,4-dienoate + Formate + H+ in the cytosol. 2-Hydroxy-5-methyl-cis,cis-muconic-semialdehyde formylhydrolase (EC 3.7.1.9), encoded by nae:BHE16_09080 or psyy:DLE54_00385.

Phenylalanine, tyrosine and tryptophan biosynthesis
- 3-phosphoshikimate + Phosphoenolpyruvate -> 5-O--1-Carboxyvinyl-3-phosphoshikimate + Phosphate in the cytosol. 3-Phosphoshikimate 1-Carboxyvinyltransferase (EC 2.5.1.19), encoded by apy:YYU_04590.

unsaturated, even numbered fatty acid beta-oxidation
- 3-Hydroxybutanoyl-CoA <-> H2O + Crotonyl-CoA in the cytosol. Atech2 (EC 4.2.1.119, 4.2.1.17, 4.2.1.55), encoded by dex:HWD60_13890.

Lysine degradation
- Glutaryl-CoA + Dihydrolipoamide <-> S-Glutaryldihydrolipoamide-E + CoA + H+ in the cytosol. 2-oxoacid dehydrogenase family protein (EC 2.3.1.61), encoded by aph:APH_1198.
- 2-Oxoadipate + Lipoamide <-> CO2 + S-Glutaryldihydrolipoamide-E in the cytosol. 2-Oxoglutarate Dehydrogenase E1 Component, Putative / Oxoglutarate Decarboxylase, Putative / Alpha-Ketoglutaric Dehydrogenase, Putative (EC 1.2.4.2), encoded by apd:YYY_03975.

superpathway of seleno-compound metabolism
- O-Acetyl-L-serine + Selenide <-> Selenocysteine + Acetate in the cytosol. O3-Acetyl-L-serine acetate-lyase (adding hydrogen sulfide) (EC 2.5.1.47), encoded by thap:FNC98_15825.

Metabolism of xenobiotics by cytochrome P450
- Chloral hydrate + NADH + H+ <-> Trichloroethanol + H2O + NAD in the cytosol. Trichloroethanol:NAD+ oxidoreductase (EC 1.1.1.1), encoded by soh:D1869_14695.

Chloroalkane and chloroalkene degradation
- cis-3-Chloro-2-propene-1-ol + NAD <-> cis-3-Chloroallyl aldehyde + NADH + H+ in the cytosol. cis-3-Chloro-2-propene-1-ol:NAD+ oxidoreductase (EC 1.1.1.1), encoded by soh:D1869_14695.

Naphthalene degradation
- (2-Naphthyl)methanol + NAD <-> 2-Naphthaldehyde + NADH + H+ in the cytosol. Alcohol:Nad+ Oxidoreductase (EC 1.1.1.1), encoded by soh:D1869_14695.
- 1-Naphthalenemethanol + NAD <-> 1-Naphthaldehyde + NADH + H+ in the cytosol. 1-Hydroxymethylnaphthalene:Nad+ Oxidoreductase (EC 1.1.1.1), encoded by soh:D1869_14695.

Retinol metabolism
- Retinol + NAD <-> Retinal + NADH + H+ in the cytosol. Retinol Dehydrogenase (EC 1.1.1.1, 1.1.1.105), encoded by soh:D1869_14695.

Starch and sucrose metabolism
- UDPglucuronate <-> UDPgalacturonate in the cytosol. UDP glucuronic epimerase (EC 5.1.3.6), encoded by deo:CAY53_10930.
- Amylose <-> Starch in the cytosol. 1,4-Alpha-D-Glucan:1,4-Alpha-D-Glucan 6-Alpha-D-(1,4-Alpha-D-Glucano)-Transferase (EC 2.4.1.18), no gene assigned.

Chlorocyclohexane and chlorobenzene degradation
- Chloroacetic acid + H2O <-> Cl- + H+ + Glycolate in the cytosol. Chloroacetic acid halidohydrolase (EC 3.8.1.2, 3.8.1.3), encoded by mhey:H2LOC_016615.

phosalacine biosynthesis
- AcDMPT-L-Alanyl-PhsB + ATP + L-Leucine <-> PPi + AMP + H+ in the cytosol. rxn44117_c, no gene assigned.

lovastatin biosynthesis
- 11 NADPH + S-Adenosyl-L-methionine + Acetyl-CoA + 18 H+ + 8 Malonyl-CoA -> Dihydromonacolin L + 6 H2O + 11 NADP + 9 CoA + 8 CO2 + S-Adenosyl-homocysteine in the cytosol. Acyl-Coa:Malonyl-Coa C-Acyltransferase (Decarboxylating, Oxoacyl- And Enoyl-Reducing, Thioester-Hydrolysing) (EC 2.3.1.161), no gene assigned.

nitrogen fixation I (ferredoxin)
- N2 + 8 Reduced-ferredoxins + 16 H2O + 16 ATP <-> 8 Oxidized-ferredoxins + 16 ADP + 16 Phosphate + 2 NH3 + 6 H+ + H2 in the cytosol. NITROGENASE-RXN (EC 1.18.6.1), no gene assigned.

phosphinothricin tripeptide biosynthesis
- AcDMPT-L-Alanyl-PhsB + ATP + L-Alanine <-> PPi + AMP + H+ in the cytosol. rxn42801_c, no gene assigned.

phosphatidylcholine biosynthesis VI
- Choline + CDP-DAG <-> Lecithin + CMP + H+ in the cytosol. Phosphatidylcholine Synthase (EC 2.7.8.24), no gene assigned.
- Choline + CDP-DAG <-> CMP + H+ in the cytosol. rxn40612_c (EC 2.7.8.24), no gene assigned.

archaetidylserine and archaetidylethanolamine biosynthesis
- (2S)-2,3-bis{[(3R,7R,11R)-3,7,11,15-tetramethylhexadecyl]oxy}propyl phosphate + 16 Oxidized-ferredoxins <-> 2,3-Bis-O-(geranylgeranyl)glycerol 1-phosphate + 16 H+ + 16 Reduced-ferredoxins in the cytosol. rxn45744_c, no gene assigned.

holomycin biosynthesis
- ATP + L-Cysteine + ACP <-> PPi + AMP in the cytosol. rxn45219_c, no gene assigned.

superpathway of chorismate metabolism
- L-Glutamate -> Chorismate + L-Glutamine in the cytosol. rxn47399_c (EC 2.6.1.85), no gene assigned.

L-tyrosine degradation III
- L-Alanine -> Pyruvate + L-Tyrosine in the cytosol. rxn45449_c, no gene assigned.

Sulfur metabolism
- H2S2O3 + Menaquinol <-> H+ + Sulfite + H2S + mql7 in the cytosol. rxn40038_c, no gene assigned.
- 3 H2O + H2S + 6 Oxidizedferredoxin <-> 6 H+ + Sulfite + 6 Reducedferredoxin in the cytosol. Hydrogen-sulfide:ferredoxin oxidoreductase (EC 1.8.7.1), no gene assigned.

superpathway of coenzyme A biosynthesis III (mammals)
- ADP + H+ -> ATP + PAN in the cytosol. type III pantothenate kinase (EC 2.7.1.33), no gene assigned.

L-phenylalanine degradation III
- L-Alanine -> Pyruvate + L-Phenylalanine in the cytosol. rxn48224_c, no gene assigned.